1263762.3 (emmamglass/Bacterial_Pathogens_GENRE_Database): Transport
Organism: Mycoplasmoides pneumoniae 85084
41 reactions.
The model file names no subsystems; reactions are grouped by the subsystem or pathway that their identifiers have in BiGG, VMH, KEGG or MetaCyc, so a group may be only a fragment of its pathway.

- Glycerophosphoglycerol [extracellular] <-> Glycerophosphoglycerol [cytosol]. glycerophoglycerol transport via diffusion (extracellular to periplasm), no gene assigned.
- L-Valine [extracellular] <-> L-Valine [cytosol]. Branched chain amino acid:H+ symporter (Valine), no gene assigned.
- PRPP [extracellular] <-> PRPP [cytosol]. PRPP reversible transport, no gene assigned.
- methymenaquinol 7 [extracellular] + 2 Co3+ [extracellular] <-> methylmenaquinone 7 [cytosol] + 2 H+ [cytosol] + 2 Co2+ [cytosol]. Co(III) Reductase: S. oneidensis, no gene assigned.
- H+ [extracellular] + Co2+ [extracellular] <-> H+ [cytosol] + Co2+ [cytosol]. cobalt (Co+2) transport out via proton antiport (periplasm), no gene assigned.
- Sulfite [extracellular] + 3 methymenaquinol 7 [extracellular] <-> 3 H2O [cytosol] + H2S [cytosol] + 3 methylmenaquinone 7 [cytosol]. Sulfite Reductase (methylmenaquinone), no gene assigned.
- 2 H+ [extracellular] + K+ [extracellular] <-> K+ [cytosol] + 2 H+ [cytosol]. electrogenic potassium:proton antiport, no gene assigned.
- Oxidized glutathione [extracellular] <-> Oxidized glutathione [cytosol]. Transport of oxidized glutathione, no gene assigned.
- 3MOP [extracellular] <-> 3MOP [cytosol]. 3-Methyl-2-oxopentanoate transport, diffusion, mitochondrial, no gene assigned.
- hexacosanoate [extracellular] <-> hexacosanoate [cytosol]. fatty acid peroxisomal transport, no gene assigned.
- Dethiobiotin [extracellular] <-> Dethiobiotin [cytosol]. Transport of dethiobiotin, mitochondrial, no gene assigned.
- FADH2 [extracellular] <-> FADH2 [cytosol]. Intracellular_FADH2_transport, no gene assigned.
- L-met-L-ala [extracellular] <-> L-met-L-ala [cytosol]. Dipeptide transport (met-ala), no gene assigned.
- Squalene 2,3-oxide [extracellular] <-> Squalene 2,3-oxide [cytosol]. Squalene-2,3-epoxide endoplamic reticular transport, no gene assigned.
- TPP [extracellular] <-> TPP [cytosol]. Mitochondrial thiamine pyrophosphate carrier 1, no gene assigned.
- Episterol [extracellular] <-> Episterol [cytosol]. ATP-dependent permease AUS1, no gene assigned.
- 3 H+ [extracellular] <-> ATP [cytosol] + ADP [cytosol] + 3 H+ [cytosol]. Adp/Atp Transporter, Glyxoxysome, no gene assigned.
- 2 H+ [extracellular] + 2 L-Histidine [extracellular] <-> 2 H+ [cytosol] + 2 L-Histidine [cytosol]. Cotransport of L-histidine and H+, no gene assigned.
- N2 [extracellular] <-> N2 [cytosol]. Nitrogen exchange, diffusion, no gene assigned.
- 3-Methyl-2-oxobutanoate [extracellular] <-> 3-Methyl-2-oxobutanoate [cytosol]. 3-methyl-2-oxobutanoate transport, diffusion, mitochondrial, no gene assigned.
- Ca2+ [extracellular] + Na+ [extracellular] <-> Ca2+ [cytosol] + Na+ [cytosol]. calcium / sodium antiporter (1:1), no gene assigned.
- 2 H+ [extracellular] + Mg [extracellular] <-> 2 H+ [cytosol] + Mg [cytosol]. magnesium (Mg+2) transport in/out via proton antiport (periplasm), no gene assigned.
- Mn2+ [extracellular] + H+ [extracellular] <-> Mn2+ [cytosol] + H+ [cytosol]. manganese transport in via proton symport (EC 2.A.55.-.-), no gene assigned.
- D-Glucose [extracellular] + Phosphoenolpyruvate [cytosol] -> Pyruvate [cytosol] + D-glucose-6-phosphate [cytosol]. D-glucose transport via PEP:Pyr PTS (periplasm), no gene assigned.
- H+ [extracellular] + L-Isoleucine [extracellular] <-> H+ [cytosol] + L-Isoleucine [cytosol]. Trans-Rxnbwi-115637.Ce.Maizeexp.Ile_Ile, no gene assigned.
- L-Arginine [extracellular] + L-Glutamine [extracellular] <-> L-Arginine [cytosol] + L-Glutamine [cytosol]. sodium independent glutamine/arginine exchange, no gene assigned.
- H+ [extracellular] + L-Asparagine [extracellular] <-> H+ [cytosol] + L-Asparagine [cytosol]. Trans-Rxnbwi-115637.Ce.Maizeexp.Asn_Asn, no gene assigned.
- L-Aspartate [extracellular] + 3 H+ [extracellular] <-> L-Aspartate [cytosol] + 3 H+ [cytosol]. L-asparate transport via proton symport (3 H), no gene assigned.
- 2 Cl- [extracellular] + H+ [extracellular] <-> H+ [cytosol] + 2 Cl- [cytosol]. Chloride/Proton Antiport, no gene assigned.
- 2 L-Serine [extracellular] + 2 H+ [extracellular] <-> 2 L-Serine [cytosol] + 2 H+ [cytosol]. Cotransport of L-serine and H+, no gene assigned.
- L-Glutamate [extracellular] + L-Proline [extracellular] <-> L-Glutamate [cytosol] + L-Proline [cytosol]. -, no gene assigned.
- 2 L-Methionine [extracellular] + 2 H+ [extracellular] <-> 2 L-Methionine [cytosol] + 2 H+ [cytosol]. Cotransport of L-methionine and H+, no gene assigned.
- L-Tryptophan [extracellular] + H+ [extracellular] <-> L-Tryptophan [cytosol] + H+ [cytosol]. Trans-Rxnbwi-115637.Ce.Maizeexp.Trp_Trp (EC 2.A.3.1.-), no gene assigned.
- 2 H+ [extracellular] + 2 L-Cysteine [extracellular] <-> 2 H+ [cytosol] + 2 L-Cysteine [cytosol]. Cotransport of L-cysteine and H+, no gene assigned.
- 2 Glycine [extracellular] + 2 H+ [extracellular] <-> 2 Glycine [cytosol] + 2 H+ [cytosol]. Cotransport of L-glycine and H+, no gene assigned.
- L-Tyrosine [extracellular] + H+ [extracellular] <-> H+ [cytosol] + L-Tyrosine [cytosol]. Trans-Rxnbwi-115637.Ce.Maizeexp.Tyr_Tyr (EC 2.A.3.1.-), no gene assigned.
- H+ [extracellular] + L-Threonine [extracellular] <-> H+ [cytosol] + L-Threonine [cytosol]. Trans-Rxnbwi-115637.Ce.Maizeexp.Thr_Thr, no gene assigned.
- L-Lysine [extracellular] + H+ [extracellular] <-> L-Lysine [cytosol] + H+ [cytosol]. L-Lysine Transport Out Via Proton Antiport Reversible, no gene assigned.
- 2 L-Alanine [extracellular] + 2 H+ [extracellular] <-> 2 L-Alanine [cytosol] + 2 H+ [cytosol]. Cotransport of L-alanine and H+, no gene assigned.
- 2 L-Phenylalanine [extracellular] + 2 H+ [extracellular] <-> 2 L-Phenylalanine [cytosol] + 2 H+ [cytosol]. Cotransport of L-phenylalanine and H+, no gene assigned.
- 2 H+ [extracellular] + 2 L-Leucine [extracellular] <-> 2 H+ [cytosol] + 2 L-Leucine [cytosol]. Cotransport of L-leucine and H+, no gene assigned.